Lipoic acid metabolism in Mycoplasma gallisepticum (strain R(low / passage 15 / clone 2))
Subsystem of Path2Models BMID000000141030, a genome-scale metabolic model of Mycoplasma gallisepticum (strain R(low / passage 15 / clone 2)). It holds 2 reactions and 1 gene.
The model assigns no subsystems; reactions are grouped by the KEGG pathway of their KEGG reaction, so a group may be only a fragment of its pathway. Arrows are two-way because the pipeline did not curate directions.

reaction | equation | compartment | EC | gene rule | PMID
R07771 | AMP + a [lipoyl-carrier protein] N6-lipoyl-L-lysine ⇌ lipoyl-AMP(1-) + apoprotein | intracellular | 2.7.7.63 | MGA_0158 | -
ATP:lipoate adenylyltransferase | H(+) + lipoate + ATP ⇌ diphosphate(3-) + lipoyl-AMP(1-) | intracellular | 2.7.7.63 | MGA_0158 | -